One subsystem of EMBL GEMs Nitrosospira multiformis Nl1, a genome-scale metabolic model of Nitrosospira multiformis Nl1: 4 reactions and 3 genes.
The model file names no subsystems; reactions are grouped by the subsystem or pathway that their identifiers have in BiGG, VMH, KEGG or MetaCyc, so a group may be only a fragment of its pathway.

1. Glycine C acetyltransferase  irreversible, EC 2.3.1.37
   L-2-Amino-3-oxobutanoate + CoA → Acetyl-CoA + Glycine  (cytosol)
   Genes: WP_074630497.1

2. HSDx, EC 1.1.1.3
   L-Homoserine + NAD+ ⇌ L-Aspartate 4-semialdehyde + H+ + NADH  (cytosol)
   Genes: WP_074634310.1

3. L-allo-Threonine Aldolase, EC 4.1.2.5
   L-Allo-threonine → Acetaldehyde + Glycine  (cytosol)
   Genes: WP_074630661.1

4. Threonine aldolase, EC 4.1.2.5
   L-Threonine → Acetaldehyde + Glycine  (cytosol)
   Genes: WP_074630661.1

Subsystem: Glycine, serine, alanine, and threonine metabolism